One subsystem of AGORA2 Klebsiella pneumoniae subsp pneumoniae 12 3578, a genome-scale metabolic model of Klebsiella pneumoniae subsp pneumoniae 12 3578, version 2.01: 12 reactions and 22 genes.
Reactions are grouped by the subsystem they have in other AGORA2 strains.

reaction | equation | compartment | EC | gene rule | PMID
S-Alkyl-L-cysteine S-oxide alkyl-sulfenate-lyase | S-Alkyl-L-cysteine S-oxide ⇌ 2-aminoacrylic acid + Alkyl sulfenate | cytoplasm | - | J175_RS0110620 or WP_004205213.1 | -
Adenosine phosphosulfate reductase (Menaquinol) | Menaquinol 8 + Phosphoadenosine phosphosulfate → 2 H+ + Menaquinone 8 + adenosine 3,5-bismonophosphate(4-) + Sulfite | cytoplasm | 1.8.4.8 | 1306950.3.1028_12.peg | -
sulfite reductase (NADPH2) | 5 H+ + 3 NADPH + Sulfite → 3 H2O + Hydrogen sulfide + 3 NADP+ | cytoplasm | 1.8.1.2 | 1306950.3.1029_14.peg or 1306950.3.1030_15.peg | -
Thiosulfate Sulfurtransferase | hydrogen cyanide + thiosulfate(2-) ⇌ H+ + Sulfite + thiocyanate | cytoplasm | 2.8.1.1 | J175_RS0113345 | -
thiol-containing-reductant:hydroperoxide oxidoreductase | 2 Aryl thiol + Hydroperoxide ⇌ H2O + alcohol + Oxidized thiol-containing reductant (R-S-S-R) | cytoplasm | - | WP_004178733.1 or WP_004201935.1 | -
2-mercaptoethanesulfonate,acetoacetate:NADP+ oxidoreductase | Acetoacetate + Coenzyme M + NADP+ ⇌ CO2 + NADPH + 2-(2-Oxopropylthio)ethanesulfonate | cytoplasm | - | WP_017899438.1 | -
S-Methyl-3-phospho-1-thio-D-glycerate phosphohydrolase | H2O + S-Methyl-3-phospho-1-thio-D-glycerate ⇌ H+ + S-Methyl-1-thio-D-glycerate + phosphate | cytoplasm | - | J175_RS0113165 or WP_004202180.1 | -
Sulfate adenyltransferase | ATP + GTP + H2O + sulfate → 5-adenylyl sulfate(2-) + GDP + phosphate + Diphosphate | cytoplasm | 2.7.7.4 | (WP_002915160.1 or J175_RS0105170) and J175_RS0105165 | -
Taurine dioxygenase | 2-Oxoglutarate + O2 + Taurine → Aminoacetaldehyde + CO2 + H+ + Sulfite + Succinate | cytoplasm | 1.14.11.17 | J175_RS0103260 | -
FMN-dependent monooxygenase taurine | Reduced FMN + O2 + Taurine → Aminoacetaldehyde + FMN + H2O + H+ + Sulfite | cytoplasm | - | J175_RS0105350 or WP_017901275.1 or WP_017899456.1 or J175_RS0107880 or J175_RS0126235 | -
AMP,sulfite:thioredoxin-disulfide oxidoreductase(adenosine-5-phosphosulfate-forming) | H2O + Phosphoadenosine phosphosulfate + Reduced thioredoxin → AMP + 2 H+ + phosphate + Sulfite + Oxidized thioredoxin | cytoplasm | 1.8.4.10 | J175_RS0105185 and unknown gene | -
Thioredoxin reductase (EC 1.8.1.9) | H+ + NADPH + Oxidized thioredoxin ⇌ NADP+ + Reduced thioredoxin | cytoplasm | 1.8.1.9 | J175_RS0107670 | -

Subsystem: Sulfur metabolism